Path2Models BMID000000140729: Xylene degradation
Organism: Methanococcus maripaludis (strain C6 / ATCC BAA-1332)
2 reactions and 2 genes.
The model assigns no subsystems; reactions are grouped by the KEGG pathway of their KEGG reaction, so a group may be only a fragment of its pathway. Arrows are two-way because the pipeline did not curate directions.

1. 2-Hydroxy-5-methyl-cis,cis-muconate 2-Oxo-5-methyl-cis-muconate isomerase (MNXR30526_i), EC 5.3.2.-
   2-Hydroxy-5-methyl-cis,cis-muconate <=> 5-methyl-2-oxo-3-hexene-1,6-dioate  (intracellular)
   Genes: MmarC6_1743

2. acetaldehyde:NAD+ oxidoreductase (CoA-acetylating) (MNXR353_i), EC 1.2.1.10
   H(+) + NADH(2-) + acetyl-CoA(4-) <=> CoA + acetaldehyde + NAD(+)  (intracellular)
   Genes: MetaCyc_GHN2_1226_MONOMER

Genes: MmarC6_1743, MetaCyc_GHN2_1226_MONOMER